JX_bin_33_pep (JianfengLiu1/Biohydrogen_GEMs_iMeta): Murein Recycling
Organism: an organism or community that the file does not name
3 reactions and 1 gene.
The model file names no subsystems; reactions are grouped by the subsystem or pathway that their identifiers have in BiGG, VMH, KEGG or MetaCyc, so a group may be only a fragment of its pathway.

- L-alanine-D-glutamate-meso-2,6-diaminoheptanedioate [periplasm] + ATP [cytosol] + H2O [cytosol] => L-alanine-D-glutamate-meso-2,6-diaminoheptanedioate [cytosol] + ADP [cytosol] + H+ [cytosol] + Phosphate [cytosol]. Tripeptide (LalaDgluMdap) transport via ABC system (periplasm), encoded by JX_bin_33_GM001505.
- L-alanine-D-glutamate-meso-2,6-diaminoheptanedioate + ATP + UDP-N-acetylmuramate => ADP + H+ + Phosphate + UDP-N-acetylmuramoyl-L-alanyl-D-gamma-glutamyl-meso-2,6-diaminopimelate in the cytosol. UDP-N-acetylmuramate:L-alanyl-gamma-D-glutamyl-meso-diaminopimelate ligase, no gene assigned.
- D-Alanyl-D-alanine + H2O => 2 D-Alanine in the cytosol. D-alanine-D-alanine dipeptidase (EC 3.4.13.22), no gene assigned.